One subsystem of AGORA2 Escherichia coli PA31, a genome-scale metabolic model of Escherichia coli PA31, version 2.01: 36 reactions and 36 genes.

1. 5-deoxyadenosine nuclosidase
   5-Deoxyadenosine + H2O -> 5-deoxyribose + Adenine  (cytosol)

2. Trans-aconitate methyltransferase, EC 2.1.1.144
   trans-Aconitate + S-Adenosyl-L-methionine -> E-3-carboxy-2-pentenedioate 6-methyl ester + S-Adenosyl-L-homocysteine  (cytosol)
   Genes: ECPA31_RS15355

3. acetylornithine transaminase, EC 2.6.1.11
   N(2)-acetyl-L-ornithine + 2-Oxoglutarate <-> 2-acetamido-5-oxopentanoate + L-glutamate  (cytosol)
   Genes: 1005502.3.4750_7.peg

4. glutamate 5-kinase, EC 2.7.2.11
   ATP + L-glutamate -> ADP + L-Glutamate 5-phosphate  (cytosol)
   Genes: 1005502.3.2473.peg

5. Glutamate-5-semialdehyde dehydrogenase, reversible, EC 1.2.1.41
   L-Glutamate 5-phosphate + H+ + NADPH <-> L-Glutamate 5-semialdehyde + NADP+ + phosphate  (cytosol)
   Genes: ECPA31_RS12900

6. ornithine transacetylase, EC 2.3.1.35
   N(2)-acetyl-L-ornithine + L-glutamate <-> N-acetyl-L-glutamate(2-) + Ornithine  (cytosol)
   Genes: 1005502.3.4749.peg

7. acetylglutamate kinase, EC 2.7.2.8
   N-acetyl-L-glutamate(2-) + ATP -> N-acetyl-L-gamma-glutamyl phosphate(3-) + ADP  (cytosol)
   Genes: ECPA31_RS02225

8. Adenosylmethionine Decarboxylase, EC 4.1.1.50
   S-Adenosyl-L-methionine + H+ -> S-Adenosylmethioninamine + CO2  (cytosol)
   Genes: ECPA31_RS23860

9. allophanate hydrolase, EC 3.5.1.54
   Allophanate + H2O + 3 H+ -> 2 CO2 + 2 Ammonium  (cytosol)
   Genes: ECPA31_RS21070 and ECPA31_RS21075

10. amidase, EC 3.5.1.4
   4-Guanidinobutanamide + H2O -> 4-Guanidinobutanoate + Ammonium  (cytosol)
   Genes: ECPA31_RS12780

11. amidase, EC 3.5.1.4
   H2O + 2-Phenylacetamide -> Ammonium + phenylacetate  (cytosol)
   Genes: ECPA31_RS12780

12. amidase, EC 3.5.1.4
   Acetamide + H2O -> Acetate + Ammonium  (cytosol)
   Genes: ECPA31_RS12780

13. amidase, EC 3.5.1.4
   Acrylamide + H2O -> acrylate + Ammonium  (cytosol)
   Genes: ECPA31_RS12780

14. arginine decarboxylase, EC 4.1.1.19
   L-arginine + H+ -> agmatinium(2+) + CO2  (cytosol)
   Genes: ECPA31_RS01425 or ECPA31_RS07385

15. agmatinase, EC 3.5.3.11
   agmatinium(2+) + H2O -> Putrescine + Urea  (cytosol)
   Genes: ECPA31_RS07395

16. Putrescine Transaminase, EC 2.6.1.29
   2-Oxoglutarate + Putrescine -> 4-Aminobutanal + L-glutamate  (cytosol)
   Genes: ECPA31_RS06750

17. urease, EC 3.5.1.5
   H2O + 2 H+ + Urea -> CO2 + 2 Ammonium  (cytosol)
   Genes: (ECPA31_RS18605 and ECPA31_RS18610 and ECPA31_RS18615) or (ECPA31_RS18595 and ECPA31_RS33260 and ECPA31_RS18590 and ECPA31_RS18600)

18. Arginine succinyltransferase, EC 2.3.1.109
   L-arginine + Succinyl-CoA -> CoA + H+ + N2-Succinyl-L-arginine  (cytosol)
   Genes: ECPA31_RS14150

19. Succinylarginine dihydrolase, EC 2.6.1.69
   2 H2O + 2 H+ + N2-Succinyl-L-arginine -> CO2 + 2 Ammonium + N2-Succinyl-L-ornithine  (cytosol)
   Genes: ECPA31_RS14160

20. Succinylornithine transaminase, EC 2.6.1.81
   2-Oxoglutarate + N2-Succinyl-L-ornithine -> L-glutamate + N2-Succinyl-L-glutamate 5-semialdehyde  (cytosol)
   Genes: ECPA31_RS14145

21. Succinylglutamic semialdehyde dehydrogenase, EC 1.2.1.71
   H2O + NAD+ + N2-Succinyl-L-glutamate 5-semialdehyde -> 2 H+ + NADH + N2-Succinyl-L-glutamate  (cytosol)
   Genes: ECPA31_RS14155

22. Succinylglutamate desuccinylase, EC 3.5.1.96
   H2O + N2-Succinyl-L-glutamate -> L-glutamate + Succinate  (cytosol)
   Genes: ECPA31_RS14165

23. Carbamate kinase
   ATP + CO2 + Ammonium -> ADP + Carbamoyl phosphate + 2 H+  (cytosol)
   Genes: ECPA31_RS21855 or ECPA31_RS22890

24. L-Erythro-4-Hydroxyglutamate:2-Oxoglutarate Aminotransferase, EC 2.6.1.1
   2-Oxoglutarate + erythro-4-hydroxy-L-glutamate(1-) -> 4-hydroxy-2-oxoglutarate(2-) + L-glutamate  (cytosol)
   Genes: ECPA31_RS19720

25. 2-dehydro-3-deoxy-phosphogluconate aldolase, EC 4.1.2.14
   4-hydroxy-2-oxoglutarate(2-) <-> glyoxylate + Pyruvate  (cytosol)
   Genes: ECPA31_RS13640 and ECPA31_RS13640

26. gamma-glutamyl-gamma aminobutyric acid dehydrogenase, EC 1.2.1.-
   gamma-glutamyl-gamma-butyraldehyde + H2O + NADP+ <-> gamma-glutamyl-gamma aminobutyric acid + 2 H+ + NADPH  (cytosol)
   Genes: ECPA31_RS16250

27. Gamma-glutamyl-gamma aminobutyric acid dehydrogenase, NAD, EC 1.2.1.-
   gamma-glutamyl-gamma-butyraldehyde + H2O + NAD+ <-> gamma-glutamyl-gamma aminobutyric acid + 2 H+ + NADH  (cytosol)
   Genes: ECPA31_RS16250

28. methylthioadenosine nucleosidase, EC 3.2.2.16
   5-Methylthioadenosine + H2O -> 5-Methylthio-D-ribose + Adenine  (cytosol)
   Genes: ECPA31_RS23670 and ECPA31_RS23670

29. L-ProlineNADP+ 5-oxidoreductase, EC 1.5.1.2
   NADP+ + L-proline <-> 1-Pyrroline-5-carboxylate + 2 H+ + NADPH  (cytosol)
   Genes: ECPA31_RS22565

30. L-ProlineNAD+ 5-Oxidoreductase, EC 1.5.1.2, 1.5.99.8
   NAD+ + L-proline -> 1-Pyrroline-5-carboxylate + 2 H+ + NADH  (cytosol)
   Genes: ECPA31_RS22565

31. Proline Dehydrogenase, EC 1.5.-.-, 1.5.99.8
   FAD + L-proline -> 1-Pyrroline-5-carboxylate + FADH2 + H+  (cytosol)
   Genes: ECPA31_RS18910

32. Proline dehydrogenase (trans-4-Hydroxy-L-proline), EC 1.5.99.8
   trans-4-hydroxy-L-proline + FAD <-> L-1-Pyrroline-3-hydroxy-5-carboxylate + FADH2 + H+  (cytosol)
   Genes: ECPA31_RS18910

33. Glutathionylspermidine amidase, EC 3.5.1.78
   Glutathionylspermidine + H2O -> Reduced glutathione + Spermidine  (cytosol)
   Genes: ECPA31_RS07150

34. Glutathionylspermidine synthetase, EC 6.3.1.8
   ATP + Reduced glutathione + Spermidine -> ADP + Glutathionylspermidine + H+ + phosphate  (cytosol)
   Genes: ECPA31_RS07150

35. Spermidine acetyltransferase, EC 2.3.1.57
   Acetyl-CoA + Spermidine -> N(1)-acetylspermidinium(2+) + CoA + H+  (cytosol)
   Genes: ECPA31_RS14950

36. Spermidine acetyltransferase (N8), EC 2.3.1.57, 2.6.1.29
   Acetyl-CoA + Spermidine -> CoA + H+ + N(8)-acetylspermidinium(2+)  (cytosol)
   Genes: ECPA31_RS14950

Genes: ECPA31_RS02225, ECPA31_RS15355, 1005502.3.4750_7.peg, ECPA31_RS23860, ECPA31_RS07395, ECPA31_RS21070, ECPA31_RS21075, ECPA31_RS12780, ECPA31_RS01425, ECPA31_RS07385, ECPA31_RS14150, ECPA31_RS21855, ECPA31_RS22890, ECPA31_RS13640, ECPA31_RS19720, ECPA31_RS12900, ECPA31_RS16250, 1005502.3.2473.peg, ECPA31_RS07150, ECPA31_RS23670, 1005502.3.4749.peg, ECPA31_RS22565, ECPA31_RS18910, ECPA31_RS06750, ECPA31_RS14160, ECPA31_RS14165, ECPA31_RS14155, ECPA31_RS14145, ECPA31_RS14950, ECPA31_RS18605, ECPA31_RS18610, ECPA31_RS18615, ECPA31_RS18595, ECPA31_RS33260, ECPA31_RS18590, ECPA31_RS18600

Subsystem: Arginine and proline metabolism